Degradation of aromatic compounds - Actinobacillus suis ATCC 33415
KEGG pathway ass01220
Organism: Actinobacillus suis ATCC 33415 (Prokaryotes > Bacteria > other Gammaproteobacteria > Actinobacillus)
The steps and any description are KEGG's general ones. This genome's genes are matched to them by orthology.
Class: Pathway map

Microorganisms are known to be capable of degrading diverse chemical substances including man-made chemicals in the environment that are mostly aromatic compounds. This diagram illustrates combination patterns of reaction modules for biodegradation of aromatic compounds, consisting of three main types of ring dihydroxylation modules, followed by meta- or ortho-cleavage modules, together with an optional preprocessing module for converting methyl group to carboxyl group on the aromatic ring.

## Reactions
Acetaldehyde => Acetyl-CoA. Acetaldehyde + CoA + NAD+ <=> Acetyl-CoA + NADH + H+ (R00228, EC 1.2.1.10). Catalysed by acetaldehyde dehydrogenase / alcohol dehydrogenase: ASU1_01525.
Phenol => 4-Hydroxybenzoate. 4-Hydroxybenzoate <=> Phenol + CO2 (R01238, EC 4.1.1.61). Catalysed by flavin prenyltransferase: ASU1_03150.
epsilon-Caprolactone => 6-Hydroxyhexanoic acid. epsilon-Caprolactone + H2O <=> 6-Hydroxyhexanoic acid (R03751, EC 3.1.1.17). Catalysed by gluconolactonase: ASU1_10040.
4-Hydroxyphenylacetate => 3,4-Dihydroxyphenylacetate. 4-Hydroxyphenylacetate + Oxygen + NADH + H+ <=> 3,4-Dihydroxyphenylacetate + NAD+ + H2O (R02698, EC 1.14.14.9). Catalysed by flavin reductase (NADH): ASU1_11085.
1-Hydroxymethylnaphthalene => 1-Naphthaldehyde. 1-Hydroxymethylnaphthalene + NAD+ <=> 1-Naphthaldehyde + NADH + H+ (R06917, EC 1.1.1.1). Catalysed by S-(hydroxymethyl)glutathione dehydrogenase / alcohol dehydrogenase: ASU1_10880; acetaldehyde dehydrogenase / alcohol dehydrogenase: ASU1_01525; alcohol dehydrogenase, propanol-preferring: ASU1_07480.
(2-Naphthyl)methanol => 2-Naphthaldehyde. (2-Naphthyl)methanol + NAD+ <=> 2-Naphthaldehyde + NADH + H+ (R06927, EC 1.1.1.1). Catalysed by S-(hydroxymethyl)glutathione dehydrogenase / alcohol dehydrogenase: ASU1_10880; acetaldehyde dehydrogenase / alcohol dehydrogenase: ASU1_01525; alcohol dehydrogenase, propanol-preferring: ASU1_07480.
